Pathway: Nicotinate and nicotinamide metabolism - Acetobacter pasteurianus IFO 3283-01
KEGG pathway apt00760
Organism: Acetobacter pasteurianus IFO 3283-01 (Prokaryotes > Bacteria > Alphaproteobacteria > Acetobacter)
Projected from a reference pathway through KEGG orthologs, so not all of it need apply to this organism.
Class: Metabolism > Metabolism of cofactors and vitamins

Nicotinate degradation, nicotinate => fumarate (module M00622, complete in this genome):
Step 1: Nicotinate => 6-Hydroxynicotinate. Nicotinate + H2O + 2 Ferricytochrome <=> 6-Hydroxynicotinate + 2 Ferrocytochrome + 2 H+ (R09473, EC 1.17.2.1). Catalysed by nicotinate dehydrogenase subunit A: APA01_23780; nicotinate dehydrogenase subunit B: APA01_23770.
Step 2: 6-Hydroxynicotinate => 2,5-Dihydroxypyridine. 6-Hydroxynicotinate + NADH + Oxygen + H+ <=> 2,5-Dihydroxypyridine + NAD+ + CO2 + H2O (R08764, EC 1.14.13.114). Catalysed by 6-hydroxynicotinate 3-monooxygenase: APA01_23790.
Step 3: 2,5-Dihydroxypyridine => N-Formylmaleamic acid. 2,5-Dihydroxypyridine + Oxygen <=> N-Formylmaleamic acid (R09125, EC 1.13.11.9). Catalysed by 2,5-dihydroxypyridine 5,6-dioxygenase: APA01_23760.
Step 4: N-Formylmaleamic acid => Maleamate. N-Formylmaleamic acid + H2O <=> Maleamate + Formate (R09126, EC 3.5.1.106). Catalysed by N-formylmaleamate deformylase: APA01_23740.
Step 5: Maleamate => Maleic acid. Maleic acid + Ammonia <=> Maleamate + H2O (R03540, EC 3.5.1.107). Catalysed by maleamate amidohydrolase: APA01_23750.
Step 6: Maleic acid <=> Fumarate (R01087, EC 5.2.1.1). Catalysed by maleate isomerase: APA01_23730.

NAD biosynthesis, aspartate => quinolinate => NAD (module M00115, partly present):
Step 1: L-Aspartate => Iminoaspartate. Reaction R00481 or R07410 or R07407. No gene is listed for this step.
Step 2: Iminoaspartate => Quinolinate. Quinolinate + 2 H2O + Orthophosphate <=> Iminoaspartate + Glycerone phosphate (R04292, EC 2.5.1.72). Catalysed by quinolinate synthase: APA01_20500.
Step 3: Quinolinate => Nicotinate D-ribonucleotide. Nicotinate D-ribonucleotide + Diphosphate + CO2 <=> Quinolinate + 5-Phospho-alpha-D-ribose 1-diphosphate (R03348, EC 2.4.2.19). Catalysed by nicotinate-nucleotide pyrophosphorylase (carboxylating): APA01_20490.
Step 4: Nicotinate D-ribonucleotide <=> Deamino-NAD+. ATP + Nicotinate D-ribonucleotide <=> Diphosphate + Deamino-NAD+ (R03005, EC 2.7.7.18). Catalysed by nicotinate-nucleotide adenylyltransferase: APA01_03750.
Step 5: Deamino-NAD+ => NAD+. ATP + Deamino-NAD+ + L-Glutamine + H2O <=> AMP + Diphosphate + NAD+ + L-Glutamate (R00257, EC 6.3.5.1). Catalysed by NAD+ synthase (glutamine-hydrolysing): APA01_26510.

Further reactions:
- Succinate semialdehyde => Succinate. Succinate semialdehyde + NAD+ + H2O <=> Succinate + NADH + H+ (R00713, EC 1.2.1.16). Catalysed by succinate-semialdehyde dehydrogenase / glutarate-semialdehyde dehydrogenase: APA01_00240, APA01_13150, APA01_20540, APA01_22400, APA01_40440.
- Succinate semialdehyde => Succinate. Succinate semialdehyde + NADP+ + H2O <=> Succinate + NADPH + H+ (R00714, EC 1.2.1.16, 1.2.1.79). Catalysed by succinate-semialdehyde dehydrogenase / glutarate-semialdehyde dehydrogenase: APA01_00240, APA01_13150, APA01_20540, APA01_22400, APA01_40440.
- Nicotinate D-ribonucleotide <=> Nicotinate. Nicotinate D-ribonucleotide + Diphosphate + ADP + Orthophosphate <=> Nicotinate + 5-Phospho-alpha-D-ribose 1-diphosphate + ATP + H2O + H+ (R01724, EC 6.3.4.21). Catalysed by nicotinate phosphoribosyltransferase: APA01_19160.
- Deamino-NAD+ => Nicotinate D-ribonucleotide. Deamino-NAD+ + H2O <=> AMP + Nicotinate D-ribonucleotide (R03004, EC 3.6.1.9). Catalysed by nucleoside triphosphate diphosphatase: mazG (APA01_03320).
- Nicotinamide => Nicotinate. Nicotinamide + H2O <=> Nicotinate + Ammonia (R01268, EC 3.5.1.19). Catalysed by nicotinamidase/pyrazinamidase: APA01_19190.
- NAD+ => Nicotinamide D-ribonucleotide. NAD+ + H2O <=> AMP + Nicotinamide D-ribonucleotide (R00103, EC 3.6.1.9). Catalysed by nucleoside triphosphate diphosphatase: mazG.
- Nicotinamide D-ribonucleotide <=> NAD+. ATP + Nicotinamide D-ribonucleotide <=> Diphosphate + NAD+ (R00137, EC 2.7.7.18). Catalysed by nicotinate-nucleotide adenylyltransferase: APA01_03750.
- NAD+ => NADP+. ATP + NAD+ <=> ADP + NADP+ (R00104, EC 2.7.1.23). Catalysed by NAD+ kinase: APA01_19720.
- NAD+ <=> NADP+. NADPH + NAD+ + H+ <=> NADP+ + NADH + H+ (R13176, EC 7.1.1.1). Catalysed by proton-translocating NAD(P)+ transhydrogenase subunit alpha: APA01_00270, APA01_00280; proton-translocating NAD(P)+ transhydrogenase subunit beta: APA01_00260.
- Nicotinamide D-ribonucleotide => Nicotinate D-ribonucleotide. Nicotinamide D-ribonucleotide + H2O <=> Nicotinate D-ribonucleotide + Ammonia (R02322, EC 3.5.1.42). Catalysed by nicotinamide-nucleotide amidase: APA01_12110.

Modules complete in this genome:
- Nicotinate degradation, nicotinate => fumarate (M00622)
